One subsystem of 33039.0 (lanl/friendlyNets), a genome-scale metabolic model of Mediterraneibacter torques: 6 reactions and 3 genes.
The model file names no subsystems; reactions are grouped by the subsystem or pathway that their identifiers have in BiGG, VMH, KEGG or MetaCyc, so a group may be only a fragment of its pathway.

1. (S)-malate hydro-lyase (fumarate-forming), EC 4.2.1.2
   L-Malate <=> Fumarate + H2O  (cytosol)
   Genes: URW88416.1

2. Isocitrate:NADP+ oxidoreductase (decarboxylating), EC 1.1.1.42
   Isocitrate + NADP <=> NADPH + H+ + Oxalosuccinate  (cytosol)
   Genes: URW89419.1

3. oxalosuccinate carboxy-lyase (2-oxoglutarate-forming), EC 1.1.1.42, 4.1.1.-
   Oxalosuccinate + H+ => 2-Oxoglutarate + CO2  (cytosol)
   Genes: URW89419.1

4. isocitrate hydro-lyase (cis-aconitate-forming), EC 4.2.1.3
   Isocitrate <=> cis-Aconitate + H2O  (cytosol)
   Genes: URW88571.1

5. citrate hydro-lyase (cis-aconitate-forming), EC 4.2.1.3, 4.2.1.4
   Citrate <=> H2O + cis-Aconitate  (cytosol)
   Genes: URW88571.1

6. Succinate:CoA ligase (ADP-forming), EC 6.2.1.5
   ATP + CoA + Succinate => Succinyl-CoA + ADP + Phosphate  (cytosol)

Genes: URW89419.1, URW88416.1, URW88571.1

Subsystem: Citrate cycle (TCA cycle)